One subsystem of AGORA2 Acinetobacter baumannii IS 143, a genome-scale metabolic model of Acinetobacter baumannii IS 143, version 2.01: 13 reactions and 14 genes.

reaction | equation | compartment | EC | gene rule | PMID
4-amino-5-hydroxymethyl-2-methylpyrimidine synthetase | 5-amino-1-(5-phospho-D-ribosyl)imidazole + H2O → 4-Amino-5-hydroxymethyl-2-methylpyrimidine + glycolaldehyde + 0.5 O2 + phosphate | cytosol | - | ACINIS143_RS14115 | -
hydroxymethylpyrimidine kinase (ATP) | 4-Amino-5-hydroxymethyl-2-methylpyrimidine + ATP → 4-Amino-2-methyl-5-phosphomethylpyrimidine + ADP + H+ | cytosol | 2.7.1.49 | ACINIS143_RS10080 | -
phosphomethylpyrimidine kinase | 4-Amino-2-methyl-5-phosphomethylpyrimidine + ATP → 2-Methyl-4-amino-5-hydroxymethylpyrimidine diphosphate + ADP | cytosol | 2.7.4.7 | 903911.3.1034_18.peg | -
thiamine-phosphate diphosphorylase | 2-Methyl-4-amino-5-hydroxymethylpyrimidine diphosphate + 4-Methyl-5-(2-phosphoethyl)-thiazole + H+ → Diphosphate + Thiamin monophosphate | cytosol | 2.5.1.3 | ACINIS143_RS23190 | -
thiamine-phosphate kinase | ATP + Thiamin monophosphate → ADP + Thiamine diphosphate | cytosol | 2.7.4.16 | ACINIS143_RS15135 | -
Thiamine-phosphate diphosphorylase | 2-Methyl-4-amino-5-hydroxymethylpyrimidine diphosphate + 4-Methyl-5-[2-(phosphonooxy)ethyl]-1,3-thiazole-2-carboxylate + 2 H+ ⇌ CO2 + Diphosphate + Thiamin monophosphate | cytosol | - | 903911.3.3714_5.peg | -
4-amino-2-methyl-5-phosphomethylpyrimidine synthetase | 5-amino-1-(5-phospho-D-ribosyl)imidazole + H2O + NAD+ → 4-Amino-2-methyl-5-phosphomethylpyrimidine + 2 Formate + 3 H+ + NADH | cytosol | - | - | -
4-amino-2-methyl-5-phosphomethylpyrimidine synthetase | 5-amino-1-(5-phospho-D-ribosyl)imidazole + S-Adenosyl-L-methionine → 4-Amino-2-methyl-5-phosphomethylpyrimidine + carbon monoxide + 5-Deoxyadenosine + Formate + 2 H+ + L-methionine | cytosol | - | 903911.3.1856_16.peg | -
Glycine oxidase | Glycine + O2 → Hydrogen peroxide + Iminoglycine | cytosol | 1.4.3.19 | 903911.3.3379.peg | -
Thiazole synthase | 1-deoxy-D-xylulose 5-phosphate + Iminoglycine + Thiocarboxy-[ThiS protein] ⇌ 2-[(2R,5Z)-2-Carboxy-4-methylthiazol-5(2H)-ylidene]ethyl phosphate + 2 H2O + H+ + [ThiS protein] | cytosol | - | 903911.3.516.peg | -
Glycine oxidase | Glycine + H2O + O2 → glyoxylate + Hydrogen peroxide + Ammonium | cytosol | 1.4.3.19, 1.4.3.3 | ACINIS143_RS21600 | -
hydroxyethylthiazole kinase | 4-Methyl-5-(2-hydroxyethyl)-thiazole + ATP → 4-Methyl-5-(2-phosphoethyl)-thiazole + ADP + H+ | cytosol | 2.7.1.50 | ACINIS143_RS08395 | -
thiazole phosphate synthesis | ATP + L-cysteine + 1-deoxy-D-xylulose 5-phosphate + L-tyrosine → 4-Hydroxy-benzyl alcohol + 4-Methyl-5-(2-phosphoethyl)-thiazole + L-alanine + AMP + CO2 + H2O + H+ + Diphosphate | cytosol | - | unknown gene and ACINIS143_RS07550 and ACINIS143_RS07555 and unknown genes and ACINIS143_RS12365 | -

Subsystem: Thiamine metabolism